One subsystem of Saccharomyces_cerevisiae (Yeast-Species-GEMs, yeastGEM), a genome-scale metabolic model of Saccharomyces cerevisiae: 216 reactions and 22 genes (part 1 of 2).

reaction | equation | compartment | EC | gene rule | PMID
4PP-IP5 pyrophosphorylation to 4,5-PP2-IP4 | 4-diphospho-1D-myo-inositol pentakisphosphate + ATP + 2 H+ => 4,5-bis(diphospho)-1D-myo-inositol tetrakisphosphate + ADP + H2O | cytoplasm | 2.7.4.21 | KCS1 | -
5-diphosphoinositol-1,2,3,4,6-pentakisphosphate synthase | ATP + H+ + myo-inositol hexakisphosphate => 5-diphospho-1D-myo-inositol pentakisphosphate + ADP | cytoplasm | 2.7.4.21 | KCS1 | -
6PP-IP5 pyrophosphorylation to 5,6-PP2-IP4 | 6-diphospho-1D-myo-inositol pentakisphosphate + ATP + 2 H+ => 5,6-bis(diphospho)-1D-myo-inositol tetrakisphosphate + ADP + H2O | cytoplasm | 2.7.4.21 | KCS1 | -
diphosphoinositol-1,3,4,6-tetrakisphosphate synthase | ATP + 5 H+ + myo-inositol 1,3,4,5,6-pentakisphosphate + 2 phosphate => 5,6-bis(diphospho)-1D-myo-inositol tetrakisphosphate + ADP + 2 H2O | cytoplasm | 2.7.4.21 | KCS1 | -
myo-inositol 1-phosphatase | 1D-myo-inositol 1-phosphate + H2O => myo-inositol + phosphate | cytoplasm | 3.1.3.25 | INM2 or INM1 | -
CDP-diacylglycerol synthase (1-16:0, 2-16:1), ER membrane | H+ + phosphatidate (1-16:0, 2-16:1) + CTP <=> diphosphate + CDP-diacylglycerol (1-16:0, 2-16:1) | endoplasmic reticulum membrane | 2.7.7.41 | CDS1 | -
PI synthase (1-16:0, 2-16:1), ER membrane | CDP-diacylglycerol (1-16:0, 2-16:1) + myo-inositol => H+ + CMP + 1-phosphatidyl-1D-myo-inositol (1-16:0, 2-16:1) | endoplasmic reticulum membrane | 2.7.8.11 | PIS1 | -
CDP-diacylglycerol synthase (1-16:1, 2-16:1), ER membrane | H+ + phosphatidate (1-16:1, 2-16:1) + CTP <=> diphosphate + CDP-diacylglycerol (1-16:1, 2-16:1) | endoplasmic reticulum membrane | 2.7.7.41 | CDS1 | -
PI synthase (1-16:1, 2-16:1), ER membrane | CDP-diacylglycerol (1-16:1, 2-16:1) + myo-inositol => H+ + CMP + 1-phosphatidyl-1D-myo-inositol (1-16:1, 2-16:1) | endoplasmic reticulum membrane | 2.7.8.11 | PIS1 | -
CDP-diacylglycerol synthase (1-18:0, 2-16:1), ER membrane | H+ + phosphatidate (1-18:0, 2-16:1) + CTP <=> diphosphate + CDP-diacylglycerol (1-18:0, 2-16:1) | endoplasmic reticulum membrane | 2.7.7.41 | CDS1 | -
PI synthase (1-18:0, 2-16:1), ER membrane | CDP-diacylglycerol (1-18:0, 2-16:1) + myo-inositol => H+ + CMP + 1-phosphatidyl-1D-myo-inositol (1-18:0, 2-16:1) | endoplasmic reticulum membrane | 2.7.8.11 | PIS1 | -
CDP-diacylglycerol synthase (1-18:1, 2-16:1), ER membrane | H+ + phosphatidate (1-18:1, 2-16:1) + CTP <=> diphosphate + CDP-diacylglycerol (1-18:1, 2-16:1) | endoplasmic reticulum membrane | 2.7.7.41 | CDS1 | -
PI synthase (1-18:1, 2-16:1), ER membrane | CDP-diacylglycerol (1-18:1, 2-16:1) + myo-inositol => H+ + CMP + 1-phosphatidyl-1D-myo-inositol (1-18:1, 2-16:1) | endoplasmic reticulum membrane | 2.7.8.11 | PIS1 | -
CDP-diacylglycerol synthase (1-16:0, 2-18:1), ER membrane | H+ + phosphatidate (1-16:0, 2-18:1) + CTP <=> diphosphate + CDP-diacylglycerol (1-16:0, 2-18:1) | endoplasmic reticulum membrane | 2.7.7.41 | CDS1 | -
PI synthase (1-16:0, 2-18:1), ER membrane | CDP-diacylglycerol (1-16:0, 2-18:1) + myo-inositol => H+ + CMP + 1-phosphatidyl-1D-myo-inositol (1-16:0, 2-18:1) | endoplasmic reticulum membrane | 2.7.8.11 | PIS1 | -
CDP-diacylglycerol synthase (1-16:1, 2-18:1), ER membrane | H+ + phosphatidate (1-16:1, 2-18:1) + CTP <=> diphosphate + CDP-diacylglycerol (1-16:1, 2-18:1) | endoplasmic reticulum membrane | 2.7.7.41 | CDS1 | -
PI synthase (1-16:1, 2-18:1), ER membrane | CDP-diacylglycerol (1-16:1, 2-18:1) + myo-inositol => H+ + CMP + 1-phosphatidyl-1D-myo-inositol (1-16:1, 2-18:1) | endoplasmic reticulum membrane | 2.7.8.11 | PIS1 | -
CDP-diacylglycerol synthase (1-18:0, 2-18:1), ER membrane | H+ + phosphatidate (1-18:0, 2-18:1) + CTP <=> diphosphate + CDP-diacylglycerol (1-18:0, 2-18:1) | endoplasmic reticulum membrane | 2.7.7.41 | CDS1 | -
PI synthase (1-18:0, 2-18:1), ER membrane | CDP-diacylglycerol (1-18:0, 2-18:1) + myo-inositol => H+ + CMP + 1-phosphatidyl-1D-myo-inositol (1-18:0, 2-18:1) | endoplasmic reticulum membrane | 2.7.8.11 | PIS1 | -
CDP-diacylglycerol synthase (1-18:1, 2-18:1), ER membrane | H+ + phosphatidate (1-18:1, 2-18:1) + CTP <=> diphosphate + CDP-diacylglycerol (1-18:1, 2-18:1) | endoplasmic reticulum membrane | 2.7.7.41 | CDS1 | -
PI synthase (1-18:1, 2-18:1), ER membrane | CDP-diacylglycerol (1-18:1, 2-18:1) + myo-inositol => H+ + CMP + 1-phosphatidyl-1D-myo-inositol (1-18:1, 2-18:1) | endoplasmic reticulum membrane | 2.7.8.11 | PIS1 | -
CDP-diacylglycerol synthase (1-16:0, 2-16:1), mitochondrial membrane | phosphatidate (1-16:0, 2-16:1) + CTP + H+ <=> diphosphate + CDP-diacylglycerol (1-16:0, 2-16:1) | mitochondrial membrane | 2.7.7.41 | CDS1 | -
CDP-diacylglycerol synthase (1-16:1, 2-16:1), mitochondrial membrane | CTP + H+ + phosphatidate (1-16:1, 2-16:1) <=> diphosphate + CDP-diacylglycerol (1-16:1, 2-16:1) | mitochondrial membrane | 2.7.7.41 | CDS1 | -
CDP-diacylglycerol synthase (1-18:0, 2-16:1), mitochondrial membrane | CTP + H+ + phosphatidate (1-18:0, 2-16:1) <=> diphosphate + CDP-diacylglycerol (1-18:0, 2-16:1) | mitochondrial membrane | 2.7.7.41 | CDS1 | -
CDP-diacylglycerol synthase (1-18:1, 2-16:1), mitochondrial membrane | CTP + H+ + phosphatidate (1-18:1, 2-16:1) <=> diphosphate + CDP-diacylglycerol (1-18:1, 2-16:1) | mitochondrial membrane | 2.7.7.41 | CDS1 | -
CDP-diacylglycerol synthase (1-16:0, 2-18:1), mitochondrial membrane | CTP + H+ + phosphatidate (1-16:0, 2-18:1) <=> diphosphate + CDP-diacylglycerol (1-16:0, 2-18:1) | mitochondrial membrane | 2.7.7.41 | CDS1 | -
CDP-diacylglycerol synthase (1-16:1, 2-18:1), mitochondrial membrane | CTP + H+ + phosphatidate (1-16:1, 2-18:1) <=> diphosphate + CDP-diacylglycerol (1-16:1, 2-18:1) | mitochondrial membrane | 2.7.7.41 | CDS1 | -
phosphatidylinositol 4-kinase (1-16:0, 2-16:1), vacuolar membrane | 1-phosphatidyl-1D-myo-inositol (1-16:0, 2-16:1) + ATP => H+ + ADP + 1-phosphatidyl-1D-myo-inositol 4-phosphate (1-16:0, 2-16:1) | vacuolar membrane | 2.7.1.67 | LSB6 | -
phosphatidylinositol 4-kinase (1-16:1, 2-16:1), vacuolar membrane | ATP + 1-phosphatidyl-1D-myo-inositol (1-16:1, 2-16:1) => H+ + ADP + 1-phosphatidyl-1D-myo-inositol 4-phosphate (1-16:1, 2-16:1) | vacuolar membrane | 2.7.1.67 | LSB6 | -
phosphatidylinositol 4-kinase (1-18:0, 2-16:1), vacuolar membrane | ATP + 1-phosphatidyl-1D-myo-inositol (1-18:0, 2-16:1) => H+ + ADP + 1-phosphatidyl-1D-myo-inositol 4-phosphate (1-18:0, 2-16:1) | vacuolar membrane | 2.7.1.67 | LSB6 | -
phosphatidylinositol 4-kinase (1-18:1, 2-16:1), vacuolar membrane | ATP + 1-phosphatidyl-1D-myo-inositol (1-18:1, 2-16:1) => H+ + ADP + 1-phosphatidyl-1D-myo-inositol 4-phosphate (1-18:1, 2-16:1) | vacuolar membrane | 2.7.1.67 | LSB6 | -
phosphatidylinositol 4-kinase (1-16:0, 2-18:1), vacuolar membrane | ATP + 1-phosphatidyl-1D-myo-inositol (1-16:0, 2-18:1) => H+ + ADP + 1-phosphatidyl-1D-myo-inositol 4-phosphate (1-16:0, 2-18:1) | vacuolar membrane | 2.7.1.67 | LSB6 | -
phosphatidylinositol 4-kinase (1-16:1, 2-18:1), vacuolar membrane | ATP + 1-phosphatidyl-1D-myo-inositol (1-16:1, 2-18:1) => H+ + ADP + 1-phosphatidyl-1D-myo-inositol 4-phosphate (1-16:1, 2-18:1) | vacuolar membrane | 2.7.1.67 | LSB6 | -
phosphatidylinositol 4-kinase (1-18:0, 2-18:1), vacuolar membrane | ATP + 1-phosphatidyl-1D-myo-inositol (1-18:0, 2-18:1) => H+ + ADP + 1-phosphatidyl-1D-myo-inositol 4-phosphate (1-18:0, 2-18:1) | vacuolar membrane | 2.7.1.67 | LSB6 | -
phosphatidylinositol 4-kinase (1-18:1, 2-18:1), vacuolar membrane | ATP + 1-phosphatidyl-1D-myo-inositol (1-18:1, 2-18:1) => H+ + ADP + 1-phosphatidyl-1D-myo-inositol 4-phosphate (1-18:1, 2-18:1) | vacuolar membrane | 2.7.1.67 | LSB6 | -
phosphatidylinositol 4-kinase (1-16:0, 2-16:1), nucleus | ATP + 1-phosphatidyl-1D-myo-inositol (1-16:0, 2-16:1) => ADP + H+ + 1-phosphatidyl-1D-myo-inositol 4-phosphate (1-16:0, 2-16:1) | nucleus | 2.7.1.67 | PIK1 | -
PI 4-P 5-kinase (1-16:0, 2-16:1), nucleus | ATP + 1-phosphatidyl-1D-myo-inositol 4-phosphate (1-16:0, 2-16:1) => ADP + H+ + 1-phosphatidyl-1D-myo-inositol 4,5-bisphosphate (1-16:0, 2-16:1) | nucleus | 2.7.1.68 | MSS4 | -
PI 4,5-P2 phospholipase C (1-16:0, 2-16:1), nucleus | H2O + 1-phosphatidyl-1D-myo-inositol 4,5-bisphosphate (1-16:0, 2-16:1) => 1D-myo-inositol 1,4,5-trisphosphate + H+ + diglyceride (1-16:0, 2-16:1) | nucleus | 3.1.4.11 | PLC1 | -
inositol-1,4,5-triphosphate 6-kinase, nucleus | 1D-myo-inositol 1,4,5-trisphosphate + ATP + H+ => 1D-myo-inositol 1,4,5,6-tetrakisphosphate + ADP | nucleus | 2.7.1.151 | ARG82 | -
inositol-1,4,5,6- tetrakisphosphate 3-kinase, nucleus | 1D-myo-inositol 1,4,5,6-tetrakisphosphate + ATP + H+ => ADP + myo-inositol 1,3,4,5,6-pentakisphosphate | nucleus | 2.7.1.151 | ARG82 | -
inositol-1,3,4,5,6-pentakisphosphate 2-kinase | ATP + H+ + myo-inositol 1,3,4,5,6-pentakisphosphate => ADP + myo-inositol hexakisphosphate | nucleus | 2.7.1.158 | IPK1 | -
inositol-1,4,5-trisphosphate 3-kinase, nucleus | 1D-myo-inositol 1,4,5-trisphosphate + ATP + H+ => 1D-myo-inositol 1,3,4,5-tetrakisphosphate + ADP | nucleus | 2.7.1.151 | ARG82 | -
inositol-1,3,4,5-triphosphate 6-kinase, nucleus | 1D-myo-inositol 1,3,4,5-tetrakisphosphate + ATP + H+ => ADP + myo-inositol 1,3,4,5,6-pentakisphosphate | nucleus | 2.7.1.151 | ARG82 | -
phosphatidylinositol 4-kinase (1-16:1, 2-16:1), nucleus | ATP + 1-phosphatidyl-1D-myo-inositol (1-16:1, 2-16:1) => ADP + H+ + 1-phosphatidyl-1D-myo-inositol 4-phosphate (1-16:1, 2-16:1) | nucleus | 2.7.1.67 | PIK1 | -
PI 4-P 5-kinase (1-16:1, 2-16:1), nucleus | ATP + 1-phosphatidyl-1D-myo-inositol 4-phosphate (1-16:1, 2-16:1) => ADP + H+ + 1-phosphatidyl-1D-myo-inositol 4,5-bisphosphate (1-16:1, 2-16:1) | nucleus | 2.7.1.68 | MSS4 | -
PI 4,5-P2 phospholipase C (1-16:1, 2-16:1), nucleus | H2O + 1-phosphatidyl-1D-myo-inositol 4,5-bisphosphate (1-16:1, 2-16:1) => 1D-myo-inositol 1,4,5-trisphosphate + H+ + diglyceride (1-16:1, 2-16:1) | nucleus | 3.1.4.11 | PLC1 | -
phosphatidylinositol 4-kinase (1-18:0, 2-16:1), nucleus | ATP + 1-phosphatidyl-1D-myo-inositol (1-18:0, 2-16:1) => ADP + H+ + 1-phosphatidyl-1D-myo-inositol 4-phosphate (1-18:0, 2-16:1) | nucleus | 2.7.1.67 | PIK1 | -
PI 4-P 5-kinase (1-18:0, 2-16:1), nucleus | ATP + 1-phosphatidyl-1D-myo-inositol 4-phosphate (1-18:0, 2-16:1) => ADP + H+ + 1-phosphatidyl-1D-myo-inositol 4,5-bisphosphate (1-18:0, 2-16:1) | nucleus | 2.7.1.68 | MSS4 | -
PI 4,5-P2 phospholipase C (1-18:0, 2-16:1), nucleus | H2O + 1-phosphatidyl-1D-myo-inositol 4,5-bisphosphate (1-18:0, 2-16:1) => 1D-myo-inositol 1,4,5-trisphosphate + H+ + diglyceride (1-18:0, 2-16:1) | nucleus | 3.1.4.11 | PLC1 | -
phosphatidylinositol 4-kinase (1-18:1, 2-16:1), nucleus | ATP + 1-phosphatidyl-1D-myo-inositol (1-18:1, 2-16:1) => ADP + H+ + 1-phosphatidyl-1D-myo-inositol 4-phosphate (1-18:1, 2-16:1) | nucleus | 2.7.1.67 | PIK1 | -
PI 4-P 5-kinase (1-18:1, 2-16:1), nucleus | ATP + 1-phosphatidyl-1D-myo-inositol 4-phosphate (1-18:1, 2-16:1) => ADP + H+ + 1-phosphatidyl-1D-myo-inositol 4,5-bisphosphate (1-18:1, 2-16:1) | nucleus | 2.7.1.68 | MSS4 | -
PI 4,5-P2 phospholipase C (1-18:1, 2-16:1), nucleus | H2O + 1-phosphatidyl-1D-myo-inositol 4,5-bisphosphate (1-18:1, 2-16:1) => 1D-myo-inositol 1,4,5-trisphosphate + H+ + diglyceride (1-18:1, 2-16:1) | nucleus | 3.1.4.11 | PLC1 | -
phosphatidylinositol 4-kinase (1-16:0, 2-18:1), nucleus | ATP + 1-phosphatidyl-1D-myo-inositol (1-16:0, 2-18:1) => ADP + H+ + 1-phosphatidyl-1D-myo-inositol 4-phosphate (1-16:0, 2-18:1) | nucleus | 2.7.1.67 | PIK1 | -
PI 4-P 5-kinase (1-16:0, 2-18:1), nucleus | ATP + 1-phosphatidyl-1D-myo-inositol 4-phosphate (1-16:0, 2-18:1) => ADP + H+ + 1-phosphatidyl-1D-myo-inositol 4,5-bisphosphate (1-16:0, 2-18:1) | nucleus | 2.7.1.68 | MSS4 | -
PI 4,5-P2 phospholipase C (1-16:0, 2-18:1), nucleus | H2O + 1-phosphatidyl-1D-myo-inositol 4,5-bisphosphate (1-16:0, 2-18:1) => 1D-myo-inositol 1,4,5-trisphosphate + H+ + diglyceride (1-16:0, 2-18:1) | nucleus | 3.1.4.11 | PLC1 | -
phosphatidylinositol 4-kinase (1-16:1, 2-18:1), nucleus | ATP + 1-phosphatidyl-1D-myo-inositol (1-16:1, 2-18:1) => ADP + H+ + 1-phosphatidyl-1D-myo-inositol 4-phosphate (1-16:1, 2-18:1) | nucleus | 2.7.1.67 | PIK1 | -
PI 4-P 5-kinase (1-16:1, 2-18:1), nucleus | ATP + 1-phosphatidyl-1D-myo-inositol 4-phosphate (1-16:1, 2-18:1) => ADP + H+ + 1-phosphatidyl-1D-myo-inositol 4,5-bisphosphate (1-16:1, 2-18:1) | nucleus | 2.7.1.68 | MSS4 | -
PI 4,5-P2 phospholipase C (1-16:1, 2-18:1), nucleus | H2O + 1-phosphatidyl-1D-myo-inositol 4,5-bisphosphate (1-16:1, 2-18:1) => 1D-myo-inositol 1,4,5-trisphosphate + H+ + diglyceride (1-16:1, 2-18:1) | nucleus | 3.1.4.11 | PLC1 | -
phosphatidylinositol 4-kinase (1-18:0, 2-18:1), nucleus | ATP + 1-phosphatidyl-1D-myo-inositol (1-18:0, 2-18:1) => ADP + H+ + 1-phosphatidyl-1D-myo-inositol 4-phosphate (1-18:0, 2-18:1) | nucleus | 2.7.1.67 | PIK1 | -
PI 4-P 5-kinase (1-18:0, 2-18:1), nucleus | ATP + 1-phosphatidyl-1D-myo-inositol 4-phosphate (1-18:0, 2-18:1) => ADP + H+ + 1-phosphatidyl-1D-myo-inositol 4,5-bisphosphate (1-18:0, 2-18:1) | nucleus | 2.7.1.68 | MSS4 | -
PI 4,5-P2 phospholipase C (1-18:0, 2-18:1), nucleus | H2O + 1-phosphatidyl-1D-myo-inositol 4,5-bisphosphate (1-18:0, 2-18:1) => 1D-myo-inositol 1,4,5-trisphosphate + H+ + diglyceride (1-18:0, 2-18:1) | nucleus | 3.1.4.11 | PLC1 | -
phosphatidylinositol 4-kinase (1-18:1, 2-18:1), nucleus | ATP + 1-phosphatidyl-1D-myo-inositol (1-18:1, 2-18:1) => ADP + H+ + 1-phosphatidyl-1D-myo-inositol 4-phosphate (1-18:1, 2-18:1) | nucleus | 2.7.1.67 | PIK1 | -
PI 4-P 5-kinase (1-18:1, 2-18:1), nucleus | ATP + 1-phosphatidyl-1D-myo-inositol 4-phosphate (1-18:1, 2-18:1) => ADP + H+ + 1-phosphatidyl-1D-myo-inositol 4,5-bisphosphate (1-18:1, 2-18:1) | nucleus | 2.7.1.68 | MSS4 | -
PI 4,5-P2 phospholipase C (1-18:1, 2-18:1), nucleus | H2O + 1-phosphatidyl-1D-myo-inositol 4,5-bisphosphate (1-18:1, 2-18:1) => 1D-myo-inositol 1,4,5-trisphosphate + H+ + diglyceride (1-18:1, 2-18:1) | nucleus | 3.1.4.11 | PLC1 | -
phosphatidylinositol 3-kinase (1-16:0, 2-16:1), vacuolar membrane | 1-phosphatidyl-1D-myo-inositol (1-16:0, 2-16:1) + ATP => H+ + ADP + 1-phosphatidyl-1D-myo-inositol 3-phosphate (1-16:0, 2-16:1) | vacuolar membrane | 2.7.1.137, 2.7.11.1 | VPS15 and VPS34 | -
PI 3-P 5-kinase (1-16:0, 2-16:1), vacuolar membrane | ATP + 1-phosphatidyl-1D-myo-inositol 3-phosphate (1-16:0, 2-16:1) => H+ + ADP + 1-phosphatidyl-1D-myo-inositol 3,5-bisphosphate (1-16:0, 2-16:1) | vacuolar membrane | 2.7.1.150 | FAB1 | -
phosphatidylinositol 3-kinase (1-16:1, 2-16:1), vacuolar membrane | ATP + 1-phosphatidyl-1D-myo-inositol (1-16:1, 2-16:1) => H+ + ADP + 1-phosphatidyl-1D-myo-inositol 3-phosphate (1-16:1, 2-16:1) | vacuolar membrane | 2.7.1.137, 2.7.11.1 | VPS15 and VPS34 | -
PI 3-P 5-kinase (1-16:1, 2-16:1), vacuolar membrane | ATP + 1-phosphatidyl-1D-myo-inositol 3-phosphate (1-16:1, 2-16:1) => H+ + ADP + 1-phosphatidyl-1D-myo-inositol 3,5-bisphosphate (1-16:1, 2-16:1) | vacuolar membrane | 2.7.1.150 | FAB1 | -
phosphatidylinositol 3-kinase (1-18:0, 2-16:1), vacuolar membrane | ATP + 1-phosphatidyl-1D-myo-inositol (1-18:0, 2-16:1) => H+ + ADP + 1-phosphatidyl-1D-myo-inositol 3-phosphate (1-18:0, 2-16:1) | vacuolar membrane | 2.7.1.137, 2.7.11.1 | VPS15 and VPS34 | -
PI 3-P 5-kinase (1-18:0, 2-16:1), vacuolar membrane | ATP + 1-phosphatidyl-1D-myo-inositol 3-phosphate (1-18:0, 2-16:1) => H+ + ADP + 1-phosphatidyl-1D-myo-inositol 3,5-bisphosphate (1-18:0, 2-16:1) | vacuolar membrane | 2.7.1.150 | FAB1 | -
phosphatidylinositol 3-kinase (1-18:1, 2-16:1), vacuolar membrane | ATP + 1-phosphatidyl-1D-myo-inositol (1-18:1, 2-16:1) => H+ + ADP + 1-phosphatidyl-1D-myo-inositol 3-phosphate (1-18:1, 2-16:1) | vacuolar membrane | 2.7.1.137, 2.7.11.1 | VPS15 and VPS34 | -
PI 3-P 5-kinase (1-18:1, 2-16:1), vacuolar membrane | ATP + 1-phosphatidyl-1D-myo-inositol 3-phosphate (1-18:1, 2-16:1) => H+ + ADP + 1-phosphatidyl-1D-myo-inositol 3,5-bisphosphate (1-18:1, 2-16:1) | vacuolar membrane | 2.7.1.150 | FAB1 | -
phosphatidylinositol 3-kinase (1-16:0, 2-18:1), vacuolar membrane | ATP + 1-phosphatidyl-1D-myo-inositol (1-16:0, 2-18:1) => H+ + ADP + 1-phosphatidyl-1D-myo-inositol 3-phosphate (1-16:0, 2-18:1) | vacuolar membrane | 2.7.1.137, 2.7.11.1 | VPS15 and VPS34 | -
PI 3-P 5-kinase (1-16:0, 2-18:1), vacuolar membrane | ATP + 1-phosphatidyl-1D-myo-inositol 3-phosphate (1-16:0, 2-18:1) => H+ + ADP + 1-phosphatidyl-1D-myo-inositol 3,5-bisphosphate (1-16:0, 2-18:1) | vacuolar membrane | 2.7.1.150 | FAB1 | -
phosphatidylinositol 3-kinase (1-16:1, 2-18:1), vacuolar membrane | ATP + 1-phosphatidyl-1D-myo-inositol (1-16:1, 2-18:1) => H+ + ADP + 1-phosphatidyl-1D-myo-inositol 3-phosphate (1-16:1, 2-18:1) | vacuolar membrane | 2.7.1.137, 2.7.11.1 | VPS15 and VPS34 | -
PI 3-P 5-kinase (1-16:1, 2-18:1), vacuolar membrane | ATP + 1-phosphatidyl-1D-myo-inositol 3-phosphate (1-16:1, 2-18:1) => H+ + ADP + 1-phosphatidyl-1D-myo-inositol 3,5-bisphosphate (1-16:1, 2-18:1) | vacuolar membrane | 2.7.1.150 | FAB1 | -
phosphatidylinositol 3-kinase (1-18:0, 2-18:1), vacuolar membrane | ATP + 1-phosphatidyl-1D-myo-inositol (1-18:0, 2-18:1) => H+ + ADP + 1-phosphatidyl-1D-myo-inositol 3-phosphate (1-18:0, 2-18:1) | vacuolar membrane | 2.7.1.137, 2.7.11.1 | VPS15 and VPS34 | -
PI 3-P 5-kinase (1-18:0, 2-18:1), vacuolar membrane | ATP + 1-phosphatidyl-1D-myo-inositol 3-phosphate (1-18:0, 2-18:1) => H+ + ADP + 1-phosphatidyl-1D-myo-inositol 3,5-bisphosphate (1-18:0, 2-18:1) | vacuolar membrane | 2.7.1.150 | FAB1 | -
phosphatidylinositol 3-kinase (1-18:1, 2-18:1), vacuolar membrane | ATP + 1-phosphatidyl-1D-myo-inositol (1-18:1, 2-18:1) => H+ + ADP + 1-phosphatidyl-1D-myo-inositol 3-phosphate (1-18:1, 2-18:1) | vacuolar membrane | 2.7.1.137, 2.7.11.1 | VPS15 and VPS34 | -
PI 3-P 5-kinase (1-18:1, 2-18:1), vacuolar membrane | ATP + 1-phosphatidyl-1D-myo-inositol 3-phosphate (1-18:1, 2-18:1) => H+ + ADP + 1-phosphatidyl-1D-myo-inositol 3,5-bisphosphate (1-18:1, 2-18:1) | vacuolar membrane | 2.7.1.150 | FAB1 | -
PI 4,5-P2 phospholipase C (1-16:0, 2-16:1), cytoplasm | H2O + 1-phosphatidyl-1D-myo-inositol 4,5-bisphosphate (1-16:0, 2-16:1) => H+ + diglyceride (1-16:0, 2-16:1) + 1D-myo-inositol 1,4,5-trisphosphate | cytoplasm | 3.1.4.11 | PLC1 | -
PI 4,5-P2 phospholipase C (1-16:1, 2-16:1), cytoplasm | H2O + 1-phosphatidyl-1D-myo-inositol 4,5-bisphosphate (1-16:1, 2-16:1) => H+ + 1D-myo-inositol 1,4,5-trisphosphate + diglyceride (1-16:1, 2-16:1) | cytoplasm | 3.1.4.11 | PLC1 | -
PI 4,5-P2 phospholipase C (1-18:0, 2-16:1), cytoplasm | H2O + 1-phosphatidyl-1D-myo-inositol 4,5-bisphosphate (1-18:0, 2-16:1) => H+ + 1D-myo-inositol 1,4,5-trisphosphate + diglyceride (1-18:0, 2-16:1) | cytoplasm | 3.1.4.11 | PLC1 | -
PI 4,5-P2 phospholipase C (1-18:1, 2-16:1), cytoplasm | H2O + 1-phosphatidyl-1D-myo-inositol 4,5-bisphosphate (1-18:1, 2-16:1) => H+ + 1D-myo-inositol 1,4,5-trisphosphate + diglyceride (1-18:1, 2-16:1) | cytoplasm | 3.1.4.11 | PLC1 | -
PI 4,5-P2 phospholipase C (1-16:0, 2-18:1), cytoplasm | H2O + 1-phosphatidyl-1D-myo-inositol 4,5-bisphosphate (1-16:0, 2-18:1) => H+ + 1D-myo-inositol 1,4,5-trisphosphate + diglyceride (1-16:0, 2-18:1) | cytoplasm | 3.1.4.11 | PLC1 | -
PI 4,5-P2 phospholipase C (1-16:1, 2-18:1), cytoplasm | H2O + 1-phosphatidyl-1D-myo-inositol 4,5-bisphosphate (1-16:1, 2-18:1) => H+ + 1D-myo-inositol 1,4,5-trisphosphate + diglyceride (1-16:1, 2-18:1) | cytoplasm | 3.1.4.11 | PLC1 | -
PI 4,5-P2 phospholipase C (1-18:0, 2-18:1), cytoplasm | H2O + 1-phosphatidyl-1D-myo-inositol 4,5-bisphosphate (1-18:0, 2-18:1) => H+ + 1D-myo-inositol 1,4,5-trisphosphate + diglyceride (1-18:0, 2-18:1) | cytoplasm | 3.1.4.11 | PLC1 | -
PI 4,5-P2 phospholipase C (1-18:1, 2-18:1), cytoplasm | H2O + 1-phosphatidyl-1D-myo-inositol 4,5-bisphosphate (1-18:1, 2-18:1) => H+ + 1D-myo-inositol 1,4,5-trisphosphate + diglyceride (1-18:1, 2-18:1) | cytoplasm | 3.1.4.11 | PLC1 | -
PI 3-P phosphatase (1-16:0, 2-16:1), ER membrane | H2O + 1-phosphatidyl-1D-myo-inositol 3-phosphate (1-16:0, 2-16:1) => phosphate + 1-phosphatidyl-1D-myo-inositol (1-16:0, 2-16:1) | endoplasmic reticulum membrane | 3.1.3.- | SAC1 | -
PI 3-P phosphatase (1-16:1, 2-16:1), ER membrane | H2O + 1-phosphatidyl-1D-myo-inositol 3-phosphate (1-16:1, 2-16:1) => phosphate + 1-phosphatidyl-1D-myo-inositol (1-16:1, 2-16:1) | endoplasmic reticulum membrane | 3.1.3.- | SAC1 | -
PI 3-P phosphatase (1-18:0, 2-16:1), ER membrane | H2O + 1-phosphatidyl-1D-myo-inositol 3-phosphate (1-18:0, 2-16:1) => phosphate + 1-phosphatidyl-1D-myo-inositol (1-18:0, 2-16:1) | endoplasmic reticulum membrane | 3.1.3.- | SAC1 | -
PI 3-P phosphatase (1-18:1, 2-16:1), ER membrane | H2O + 1-phosphatidyl-1D-myo-inositol 3-phosphate (1-18:1, 2-16:1) => phosphate + 1-phosphatidyl-1D-myo-inositol (1-18:1, 2-16:1) | endoplasmic reticulum membrane | 3.1.3.- | SAC1 | -
PI 3-P phosphatase (1-16:0, 2-18:1), ER membrane | H2O + 1-phosphatidyl-1D-myo-inositol 3-phosphate (1-16:0, 2-18:1) => phosphate + 1-phosphatidyl-1D-myo-inositol (1-16:0, 2-18:1) | endoplasmic reticulum membrane | 3.1.3.- | SAC1 | -
PI 3-P phosphatase (1-16:1, 2-18:1), ER membrane | H2O + 1-phosphatidyl-1D-myo-inositol 3-phosphate (1-16:1, 2-18:1) => phosphate + 1-phosphatidyl-1D-myo-inositol (1-16:1, 2-18:1) | endoplasmic reticulum membrane | 3.1.3.- | SAC1 | -
PI 3-P phosphatase (1-18:0, 2-18:1), ER membrane | H2O + 1-phosphatidyl-1D-myo-inositol 3-phosphate (1-18:0, 2-18:1) => phosphate + 1-phosphatidyl-1D-myo-inositol (1-18:0, 2-18:1) | endoplasmic reticulum membrane | 3.1.3.- | SAC1 | -
PI 3-P phosphatase (1-18:1, 2-18:1), ER membrane | H2O + 1-phosphatidyl-1D-myo-inositol 3-phosphate (1-18:1, 2-18:1) => phosphate + 1-phosphatidyl-1D-myo-inositol (1-18:1, 2-18:1) | endoplasmic reticulum membrane | 3.1.3.- | SAC1 | -
PI 3-P phosphatase (1-16:0, 2-16:1), Golgi membrane | H2O + 1-phosphatidyl-1D-myo-inositol 3-phosphate (1-16:0, 2-16:1) => phosphate + 1-phosphatidyl-1D-myo-inositol (1-16:0, 2-16:1) | Golgi membrane | 3.1.3.- | SAC1 | -
phosphatidylinositol 4-kinase (1-16:0, 2-16:1), Golgi membrane | 1-phosphatidyl-1D-myo-inositol (1-16:0, 2-16:1) + ATP => H+ + ADP + 1-phosphatidyl-1D-myo-inositol 4-phosphate (1-16:0, 2-16:1) | Golgi membrane | 2.7.1.67 | FRQ1 and PIK1 | -
PI 4-P phosphatase (1-16:0, 2-16:1), Golgi membrane | H2O + 1-phosphatidyl-1D-myo-inositol 4-phosphate (1-16:0, 2-16:1) => phosphate + 1-phosphatidyl-1D-myo-inositol (1-16:0, 2-16:1) | Golgi membrane | 3.1.3.- | SAC1 | -
PI 3-P phosphatase (1-16:1, 2-16:1), Golgi membrane | H2O + 1-phosphatidyl-1D-myo-inositol 3-phosphate (1-16:1, 2-16:1) => phosphate + 1-phosphatidyl-1D-myo-inositol (1-16:1, 2-16:1) | Golgi membrane | 3.1.3.- | SAC1 | -
phosphatidylinositol 4-kinase (1-16:1, 2-16:1), Golgi membrane | ATP + 1-phosphatidyl-1D-myo-inositol (1-16:1, 2-16:1) => H+ + ADP + 1-phosphatidyl-1D-myo-inositol 4-phosphate (1-16:1, 2-16:1) | Golgi membrane | 2.7.1.67 | FRQ1 and PIK1 | -
PI 4-P phosphatase (1-16:1, 2-16:1), Golgi membrane | H2O + 1-phosphatidyl-1D-myo-inositol 4-phosphate (1-16:1, 2-16:1) => phosphate + 1-phosphatidyl-1D-myo-inositol (1-16:1, 2-16:1) | Golgi membrane | 3.1.3.- | SAC1 | -
PI 3-P phosphatase (1-18:0, 2-16:1), Golgi membrane | H2O + 1-phosphatidyl-1D-myo-inositol 3-phosphate (1-18:0, 2-16:1) => phosphate + 1-phosphatidyl-1D-myo-inositol (1-18:0, 2-16:1) | Golgi membrane | 3.1.3.- | SAC1 | -
phosphatidylinositol 4-kinase (1-18:0, 2-16:1), Golgi membrane | ATP + 1-phosphatidyl-1D-myo-inositol (1-18:0, 2-16:1) => H+ + ADP + 1-phosphatidyl-1D-myo-inositol 4-phosphate (1-18:0, 2-16:1) | Golgi membrane | 2.7.1.67 | FRQ1 and PIK1 | -
PI 4-P phosphatase (1-18:0, 2-16:1), Golgi membrane | H2O + 1-phosphatidyl-1D-myo-inositol 4-phosphate (1-18:0, 2-16:1) => phosphate + 1-phosphatidyl-1D-myo-inositol (1-18:0, 2-16:1) | Golgi membrane | 3.1.3.- | SAC1 | -
PI 3-P phosphatase (1-18:1, 2-16:1), Golgi membrane | H2O + 1-phosphatidyl-1D-myo-inositol 3-phosphate (1-18:1, 2-16:1) => phosphate + 1-phosphatidyl-1D-myo-inositol (1-18:1, 2-16:1) | Golgi membrane | 3.1.3.- | SAC1 | -
phosphatidylinositol 4-kinase (1-18:1, 2-16:1), Golgi membrane | ATP + 1-phosphatidyl-1D-myo-inositol (1-18:1, 2-16:1) => H+ + ADP + 1-phosphatidyl-1D-myo-inositol 4-phosphate (1-18:1, 2-16:1) | Golgi membrane | 2.7.1.67 | FRQ1 and PIK1 | -
PI 4-P phosphatase (1-18:1, 2-16:1), Golgi membrane | H2O + 1-phosphatidyl-1D-myo-inositol 4-phosphate (1-18:1, 2-16:1) => phosphate + 1-phosphatidyl-1D-myo-inositol (1-18:1, 2-16:1) | Golgi membrane | 3.1.3.- | SAC1 | -
PI 3-P phosphatase (1-16:0, 2-18:1), Golgi membrane | H2O + 1-phosphatidyl-1D-myo-inositol 3-phosphate (1-16:0, 2-18:1) => phosphate + 1-phosphatidyl-1D-myo-inositol (1-16:0, 2-18:1) | Golgi membrane | 3.1.3.- | SAC1 | -
phosphatidylinositol 4-kinase (1-16:0, 2-18:1), Golgi membrane | ATP + 1-phosphatidyl-1D-myo-inositol (1-16:0, 2-18:1) => H+ + ADP + 1-phosphatidyl-1D-myo-inositol 4-phosphate (1-16:0, 2-18:1) | Golgi membrane | 2.7.1.67 | FRQ1 and PIK1 | -
PI 4-P phosphatase (1-16:0, 2-18:1), Golgi membrane | H2O + 1-phosphatidyl-1D-myo-inositol 4-phosphate (1-16:0, 2-18:1) => phosphate + 1-phosphatidyl-1D-myo-inositol (1-16:0, 2-18:1) | Golgi membrane | 3.1.3.- | SAC1 | -
PI 3-P phosphatase (1-16:1, 2-18:1), Golgi membrane | H2O + 1-phosphatidyl-1D-myo-inositol 3-phosphate (1-16:1, 2-18:1) => phosphate + 1-phosphatidyl-1D-myo-inositol (1-16:1, 2-18:1) | Golgi membrane | 3.1.3.- | SAC1 | -
phosphatidylinositol 4-kinase (1-16:1, 2-18:1), Golgi membrane | ATP + 1-phosphatidyl-1D-myo-inositol (1-16:1, 2-18:1) => H+ + ADP + 1-phosphatidyl-1D-myo-inositol 4-phosphate (1-16:1, 2-18:1) | Golgi membrane | 2.7.1.67 | FRQ1 and PIK1 | -

Subsystem: Phosphatidylinositol signaling system